One subsystem of Path2Models BMID000000142403, a genome-scale metabolic model of Mycoplasma putrefaciens Mput9231: 2 reactions and 1 gene.
The model assigns no subsystems; reactions are grouped by the KEGG pathway of their KEGG reaction, so a group may be only a fragment of its pathway. Arrows are two-way because the pipeline did not curate directions.

reaction | equation | compartment | EC | gene rule | PMID
ATP:carbamate phosphotransferase | ATP + carbamate <-> carbamoyl phosphate(2-) + ADP | intracellular | 2.7.2.2, 6.3.4.16 | MPUT9231_3710 | -
Carbon-dioxide:ammonia ligase (ADP-forming,carbamate-phosphorylating) | 3 H(+) + carbamoyl phosphate(2-) + 2 ADP + phosphate <-> CO(2) + NH4(+) + H2O + 2 ATP | intracellular | 6.3.4.16 | MPUT9231_3710 | -

Subsystem: Nitrogen metabolism